NausubeliERTm6 (maureencarey/paradigm): Glycerophospholipid metabolism
Organism: an organism or community that the file does not name
49 reactions and 9 genes.
The model file names no subsystems; reactions are grouped by the subsystem or pathway that their identifiers have in BiGG, VMH, KEGG or MetaCyc, so a group may be only a fragment of its pathway.

1. 2-acyl-glycerophospho-glycerol acyltransferase (n-C12:0)
   2-Acyl-sn-glycero-3-phosphoglycerol (n-C12:0) + ATP + Dodecanoate (n-C12:0) => AMP + Phosphatidylglycerol (didodecanoyl, n-C12:0) + Diphosphate  (cytoplasm)
   Genes: NESG_01649-t26_1-p1
   MetaNetX MNXR94771

2. 2-acyl-glycerophospho-glycerol acyltransferase (n-C14:1)
   2-Acyl-sn-glycero-3-phosphoglycerol (n-C14:1) + ATP + Tetradecenoate (n-C14:1) => AMP + Phosphatidylglycerol (ditetradec-7-enoyl, n-C14:1) + Diphosphate  (cytoplasm)
   Genes: NESG_01649-t26_1-p1
   MetaNetX MNXR94773

3. 1-octadecanoyl-sn-glycerol 3-phosphate O-acyltransferase (n-C18:0), EC 2.3.1.51
   1-octadecanoyl-sn-glycerol 3-phosphate + Octadecanoyl-ACP (n-C18:0ACP) => Acyl carrier protein + 1,2-dioctadecanoyl-sn-glycerol 3-phosphate  (cytoplasm)
   Genes: NESG_01126-t26_1-p1
   MetaNetX MNXR95565

4. CDP-diacylglycerol synthetase (n-C18:0), EC 2.7.7.41
   CTP + H+ + 1,2-dioctadecanoyl-sn-glycerol 3-phosphate => CDP-1,2-dioctadecanoylglycerol + Diphosphate  (cytoplasm)
   Genes: NESG_00470-t26_1-p1
   MetaNetX MNXR97160

5. Phosphatidylserine decarboxylase (n-C12:0), EC 4.1.1.65
   H+ + Phosphatidylserine (didodecanoyl, n-C12:0) => CO2 + Phosphatidylethanolamine (didodecanoyl, n-C12:0)  (cytoplasm)
   Genes: NESG_01739-t26_1-p1
   MetaNetX MNXR103229

6. Phosphatidylserine decarboxylase (n-C16:0), EC 4.1.1.65
   H+ + Phosphatidylserine (dihexadecanoyl, n-C16:0) => CO2 + Phosphatidylethanolamine (dihexadecanoyl, n-C16:0)  (cytoplasm)
   Genes: NESG_01739-t26_1-p1
   MetaNetX MNXR103232

7. CDP-diacylglycerol synthetase (18:1(9Z)/16:0)
   CTP + 3 H+ + 1-(9Z)-octadecenoyl,2-hexadecanoyl-sn-glycerol 3-phosphate => CDP-1-(11Z)-octadecenoyl,2-hexadecanoyl-sn-glycerol + Diphosphate  (cytoplasm)
   Genes: NESG_00470-t26_1-p1
   MetaNetX MNXR96549

8. Lysophospholipase (18:0)
   1-Acyl-sn-glycero-3-phosphoethanolamine (n-C18:0) + H2O => Sn-Glycero-3-phosphoethanolamine + H+ + Octadecanoate (n-C18:0)  (cytoplasm)
   Genes: NESG_00431-t26_1-p1
   MetaNetX MNXR101153

9. 2-acyl-glycerophospho-glycerol acyltransferase (n-C18:0)
   2-Acyl-sn-glycero-3-phosphoglycerol (n-C18:0) + ATP + Octadecanoate (n-C18:0) => AMP + Phosphatidylglycerol (dioctadecanoyl, n-C18:0) + Diphosphate  (cytoplasm)
   Genes: NESG_01649-t26_1-p1
   MetaNetX MNXR94776

10. 2-acyl-glycerophospho-ethanolamine acyltransferase (n-C18:0), EC 2.3.1.40
   2-Acyl-sn-glycero-3-phosphoethanolamine (n-C18:0) + ATP + Octadecanoate (n-C18:0) => AMP + Phosphatidylethanolamine (dioctadecanoyl, n-C18:0) + Diphosphate  (cytoplasm)
   Genes: NESG_01649-t26_1-p1
   MetaNetX MNXR94762

11. Lysophospholipase (18:1(9Z))
   1-Acyl-sn-glycero-3-phosphoethanolamine (18:1(9Z)) + H2O => Sn-Glycero-3-phosphoethanolamine + H+ + Octadecenoate (18:1(9Z))  (cytoplasm)
   Genes: NESG_00431-t26_1-p1
   MetaNetX MNXR101198

12. 2-acyl-glycerophospho-ethanolamine acyltransferase (n-C14:0)
   2-Acyl-sn-glycero-3-phosphoethanolamine (n-C14:0) + ATP + Tetradecanoate (n-C14:0) => AMP + Phosphatidylethanolamine (ditetradecanoyl, n-C14:0) + Diphosphate  (cytoplasm)
   Genes: NESG_01649-t26_1-p1
   MetaNetX MNXR94758

13. 2-acyl-glycerophospho-ethanolamine acyltransferase (n-C16:0), EC 2.3.1.40
   2-Acyl-sn-glycero-3-phosphoethanolamine (n-C16:0) + ATP + Hexadecanoate (n-C16:0) => AMP + Phosphatidylethanolamine (dihexadecanoyl, n-C16:0) + Diphosphate  (cytoplasm)
   Genes: NESG_01649-t26_1-p1
   MetaNetX MNXR94760

14. 2-acyl-glycerophospho-glycerol acyltransferase (n-C16:1)
   2-Acyl-sn-glycero-3-phosphoglycerol (n-C16:1) + ATP + Hexadecenoate (n-C16:1) => AMP + Phosphatidylglycerol (dihexadec-9-enoyl, n-C16:1) + Diphosphate  (cytoplasm)
   Genes: NESG_01649-t26_1-p1
   MetaNetX MNXR94775

15. CDP-diacylglycerol synthetase (n-C14:1), EC 2.7.7.41
   CTP + H+ + 1,2-ditetradec-7-enoyl-sn-glycerol 3-phosphate => CDP-1,2-ditetradec-7-enoylglycerol + Diphosphate  (cytoplasm)
   Genes: NESG_00470-t26_1-p1
   MetaNetX MNXR97156

16. Phosphatidylserine decarboxylase (n-C14:0)
   H+ + Phosphatidylserine (ditetradecanoyl, n-C14:0) => CO2 + Phosphatidylethanolamine (ditetradecanoyl, n-C14:0)  (cytoplasm)
   Genes: NESG_01739-t26_1-p1
   MetaNetX MNXR103230

17. Phosphatidylserine decarboxylase (n-C14:1)
   H+ + Phosphatidylserine (ditetradec-7-enoyl, n-C14:1) => CO2 + Phosphatidylethanolamine (ditetradec-7-enoyl, n-C14:1)  (cytoplasm)
   Genes: NESG_01739-t26_1-p1
   MetaNetX MNXR103231

18. Phosphatidylserine decarboxylase (n-C16:1), EC 4.1.1.65
   H+ + Phosphatidylserine (dihexadec-9-enoyl, n-C16:1) => CO2 + Phosphatidylethanolamine (dihexadec-9enoyl, n-C16:1)  (cytoplasm)
   Genes: NESG_01739-t26_1-p1
   MetaNetX MNXR103233

19. Phosphoethanolamine cytidyltransferase, EC 2.7.7.14
   CTP + Ethanolamine phosphate + H+ => CDPethanolamine + Diphosphate  (cytoplasm)
   Genes: NESG_01145-t26_1-p1
   Rhea 24594, 24593; KEGG R02038; MetaNetX MNXR102498

20. CDP-ethanolamine: diacylglycerol ethanolamine phosphotransferase (18:0/18:1(9Z))
   1,2-Diacyl-sn-glycerol (1-octadecanoyl,2-(9Z)-octadecenoyl, 18:0/18:1(9Z)) + CDPethanolamine => CMP + H+ + Phosphatidylethanolamine (18:0/18:1(9Z))  (cytoplasm)
   Genes: NESG_00209-t26_1-p1
   MetaNetX MNXR97970

21. CDP-ethanolamine: diacylglycerol ethanolamine phosphotransferase (18:1(11Z)/18:1(9Z))
   1,2-Diacyl-sn-glycerol (1-(11Z)-octadecenoyl,2-(9Z)-octadecenoyl, 18:1(11Z)/18:1(9Z)) + CDPethanolamine => CMP + H+ + Phosphatidylethanolamine (18:1(11Z)/18:1(9Z))  (cytoplasm)
   Genes: NESG_00209-t26_1-p1
   MetaNetX MNXR97971

22. CDP-ethanolamine: diacylglycerol ethanolamine phosphotransferase (18:1(9Z)/18:1(9Z))
   1,2-Diacyl-sn-glycerol (1,2-di-(9Z)-octadecenoyl, 18:1(9Z)/18:1(9Z)) + CDPethanolamine => CMP + H+ + Phosphatidylethanolamine (18:1(9Z)/18:1(9Z))  (cytoplasm)
   Genes: NESG_00209-t26_1-p1
   MetaNetX MNXR97972

23. 2-acyl-glycerophospho-ethanolamine acyltransferase (n-C14:1)
   2-Acyl-sn-glycero-3-phosphoethanolamine (n-C14:1) + ATP + Tetradecenoate (n-C14:1) => AMP + Phosphatidylethanolamine (ditetradec-7-enoyl, n-C14:1) + Diphosphate  (cytoplasm)
   Genes: NESG_01649-t26_1-p1
   MetaNetX MNXR94759

24. 2-acyl-glycerophospho-glycerol acyltransferase (n-C16:0)
   2-Acyl-sn-glycero-3-phosphoglycerol (n-C16:0) + ATP + Hexadecanoate (n-C16:0) => AMP + Phosphatidylglycerol (dihexadecanoyl, n-C16:0) + Diphosphate  (cytoplasm)
   Genes: NESG_01649-t26_1-p1
   MetaNetX MNXR94774

25. 1-hexadec-7-enoyl-sn-glycerol 3-phosphate O-acyltransferase (n-C16:1), EC 2.3.1.51
   1-hexadec-9-enoyl-sn-glycerol 3-phosphate + Cis-hexadec-9-enoyl-[acyl-carrier protein] (n-C16:1) => Acyl carrier protein + 1,2-dihexadec-9-enoyl-sn-glycerol 3-phosphate  (cytoplasm)
   Genes: NESG_01126-t26_1-p1
   MetaNetX MNXR95564

26. CDP-diacylglycerol synthetase (n-C16:1), EC 2.7.7.41
   CTP + H+ + 1,2-dihexadec-9-enoyl-sn-glycerol 3-phosphate => CDP-1,2-dihexadec-9-enoylglycerol + Diphosphate  (cytoplasm)
   Genes: NESG_00470-t26_1-p1
   MetaNetX MNXR97159

27. CDP-diacylglycerol synthetase (n-C14:0), EC 2.7.7.41
   CTP + H+ + 1,2-ditetradecanoyl-sn-glycerol 3-phosphate => CDP-1,2-ditetradecanoylglycerol + Diphosphate  (cytoplasm)
   Genes: NESG_00470-t26_1-p1
   MetaNetX MNXR97155

28. Phosphatidylserine decarboxylase (n-C18:1), EC 4.1.1.65
   H+ + Phosphatidylserine (dioctadec-11-enoyl, n-C18:1) => CO2 + Phosphatidylethanolamine (dioctadec-11-enoyl, n-C18:1)  (cytoplasm)
   Genes: NESG_01739-t26_1-p1
   MetaNetX MNXR103235

29. Choline phosphate cytididyltransferase, EC 2.7.7.15
   Choline phosphate + CTP + H+ => CDPcholine + Diphosphate  (cytoplasm)
   Genes: NESG_01145-t26_1-p1
   Rhea 18998, 18999; KEGG R01890; MetaNetX MNXR96686

30. CDP-diacylglycerol synthetase (18:1(11Z)/16:0)
   CTP + 3 H+ + 1-(11Z)-octadecenoyl,2-hexadecanoyl-sn-glycerol 3-phosphate => CDP-1-(9Z)-octadecenoyl,2-hexadecanoyl-sn-glycerol + Diphosphate  (cytoplasm)
   Genes: NESG_00470-t26_1-p1
   MetaNetX MNXR96548

31. Lysophospholipase (18:1(11Z))
   1-Acyl-sn-glycero-3-phosphoethanolamine (18:1(11Z)) + H2O => Sn-Glycero-3-phosphoethanolamine + H+ + Octadecenoate (n-C18:1)  (cytoplasm)
   Genes: NESG_00431-t26_1-p1
   MetaNetX MNXR101197

32. 2-acyl-glycerophospho-ethanolamine acyltransferase (n-C18:1)
   2-Acyl-sn-glycero-3-phosphoethanolamine (n-C18:1) + ATP + Octadecenoate (n-C18:1) => AMP + Phosphatidylethanolamine (dioctadec-11-enoyl, n-C18:1) + Diphosphate  (cytoplasm)
   Genes: NESG_01649-t26_1-p1
   MetaNetX MNXR94763

33. 2-acyl-glycerophospho-glycerol acyltransferase (n-C18:1)
   2-Acyl-sn-glycero-3-phosphoglycerol (n-C18:1) + ATP + Octadecenoate (n-C18:1) => AMP + Phosphatidylglycerol (dioctadec-11-enoyl, n-C18:1) + Diphosphate  (cytoplasm)
   Genes: NESG_01649-t26_1-p1
   MetaNetX MNXR94777

34. Lysophospholipase (18:2(9Z,12Z))
   1-Acyl-sn-glycero-3-phosphoethanolamine (18:2(9Z,12Z)) + H2O => Sn-Glycero-3-phosphoethanolamine + H+ + Linoleic acid (all cis C18:2) n-6  (cytoplasm)
   Genes: NESG_00431-t26_1-p1
   MetaNetX MNXR101199

35. 2-acyl-glycerophospho-ethanolamine acyltransferase (n-C12:0)
   2-Acyl-sn-glycero-3-phosphoethanolamine (n-C12:0) + ATP + Dodecanoate (n-C12:0) => AMP + Phosphatidylethanolamine (didodecanoyl, n-C12:0) + Diphosphate  (cytoplasm)
   Genes: NESG_01649-t26_1-p1
   MetaNetX MNXR94757

36. 2-acyl-glycerophospho-ethanolamine acyltransferase (n-C16:1)
   2-Acyl-sn-glycero-3-phosphoethanolamine (n-C16:1) + ATP + Hexadecenoate (n-C16:1) => AMP + Phosphatidylethanolamine (dihexadec-9enoyl, n-C16:1) + Diphosphate  (cytoplasm)
   Genes: NESG_01649-t26_1-p1
   MetaNetX MNXR94761

37. 2-acyl-glycerophospho-glycerol acyltransferase (n-C14:0)
   2-Acyl-sn-glycero-3-phosphoglycerol (n-C14:0) + ATP + Tetradecanoate (n-C14:0) => AMP + Phosphatidylglycerol (ditetradecanoyl, n-C14:0) + Diphosphate  (cytoplasm)
   Genes: NESG_01649-t26_1-p1
   MetaNetX MNXR94772

38. 1-tetradecanoyl-sn-glycerol 3-phosphate O-acyltransferase (n-C12:0), EC 2.3.1.51
   1-dodecanoyl-sn-glycerol 3-phosphate + Dodecanoyl-ACP (n-C12:0ACP) => Acyl carrier protein + 1,2-didodecanoyl-sn-glycerol 3-phosphate  (cytoplasm)
   Genes: NESG_01126-t26_1-p1
   MetaNetX MNXR95558

39. CDP-diacylglycerol synthetase (n-C12:0), EC 2.7.7.41
   CTP + H+ + 1,2-didodecanoyl-sn-glycerol 3-phosphate => CDP-1,2-didodecanoylglycerol + Diphosphate  (cytoplasm)
   Genes: NESG_00470-t26_1-p1
   MetaNetX MNXR97154

40. 1-hexadecanoyl-sn-glycerol 3-phosphate O-acyltransferase (n-C16:0), EC 2.3.1.51
   1-hexadecanoyl-sn-glycerol 3-phosphate + Palmitoyl-ACP (n-C16:0ACP) => Acyl carrier protein + 1,2-dihexadecanoyl-sn-glycerol 3-phosphate  (cytoplasm)
   Genes: NESG_01126-t26_1-p1
   MetaNetX MNXR95561

41. CDP-diacylglycerol synthetase (n-C16:0), EC 2.7.7.41
   CTP + H+ + 1,2-dihexadecanoyl-sn-glycerol 3-phosphate => CDP-1,2-dihexadecanoylglycerol + Diphosphate  (cytoplasm)
   Genes: NESG_00470-t26_1-p1
   MetaNetX MNXR97157

42. 1-octadec-7-enoyl-sn-glycerol 3-phosphate O-acyltransferase (n-C18:1), EC 2.3.1.51
   1-octadec-11-enoyl-sn-glycerol 3-phosphate + Cis-octadec-11-enoyl-[acyl-carrier protein] (n-C18:1) => Acyl carrier protein + 1,2-dioctadec-11-enoyl-sn-glycerol 3-phosphate  (cytoplasm)
   Genes: NESG_01126-t26_1-p1
   MetaNetX MNXR95567

43. CDP-diacylglycerol synthetase (n-C18:1), EC 2.7.7.41
   CTP + H+ + 1,2-dioctadec-11-enoyl-sn-glycerol 3-phosphate => CDP-1,2-dioctadec-11-enoylglycerol + Diphosphate  (cytoplasm)
   Genes: NESG_00470-t26_1-p1
   MetaNetX MNXR97161

44. Phosphatidylserine decarboxylase (n-C18:0), EC 4.1.1.65
   H+ + Phosphatidylserine (dioctadecanoyl, n-C18:0) => CO2 + Phosphatidylethanolamine (dioctadecanoyl, n-C18:0)  (cytoplasm)
   Genes: NESG_01739-t26_1-p1
   MetaNetX MNXR103234

45. Glycerophosphodiester phosphodiesterase (Glycerophosphoserine), EC 3.1.4.46
   Glycerophosphoserine + H2O => Glycerol 3-phosphate + H+ + L-Serine  (cytoplasm)
   Rhea 29875, 29878; MetaNetX MNXR100412

46. Glycerol 3 phosphate dehydrogenase  menaquinone 7
   Glycerol 3-phosphate + Menaquinone 7 => Dihydroxyacetone phosphate + Menaquinol 7  (cytoplasm)
   Genes: NESG_01329-t26_1-p1
   MetaNetX MNXR99879

47. Glycerol 3 phosphate dehydrogenase  NAD, EC 1.1.1.94, 1.1.1.8
   Dihydroxyacetone phosphate + H+ + Nicotinamide adenine dinucleotide - reduced => Glycerol 3-phosphate + Nicotinamide adenine dinucleotide  (cytoplasm)
   Genes: NESG_01740-t26_1-p1
   Rhea 11095, 11093; KEGG R00842; MetaNetX MNXR99876

48. Glycerol-3-phosphate oxidase, EC 1.1.3.21
   Dihydroxyacetone phosphate + Hydrogen peroxide => Glycerol 3-phosphate + O2  (cytoplasm)
   Genes: NESG_01329-t26_1-p1
   Rhea 18369, 18371; KEGG R00846; MetaNetX MNXR99890

49. Glycerol-3-phosphate dehydrogenase [NAD(P)], EC 1.1.1.94
   Dihydroxyacetone phosphate + H+ + Nicotinamide adenine dinucleotide phosphate - reduced => Glycerol 3-phosphate + Nicotinamide adenine dinucleotide phosphate  (cytoplasm)
   Genes: NESG_01740-t26_1-p1
   Rhea 11097, 11098; KEGG R00844; MetaNetX MNXR99877

Genes: NESG_01649-t26_1-p1, NESG_01126-t26_1-p1, NESG_00470-t26_1-p1, NESG_01739-t26_1-p1, NESG_00209-t26_1-p1, NESG_00431-t26_1-p1, NESG_01329-t26_1-p1, NESG_01145-t26_1-p1, NESG_01740-t26_1-p1